Thiamine metabolism in Francisella tularensis subsp. novicida
Subsystem of 264.27 (emmamglass/Bacterial_Pathogens_GENRE_Database), a genome-scale metabolic model of Francisella tularensis subsp. novicida. It holds 10 reactions and 8 genes.
The model file names no subsystems; reactions are grouped by the subsystem or pathway that their identifiers have in BiGG, VMH, KEGG or MetaCyc, so a group may be only a fragment of its pathway.
Identifiers like lol:LACOL_1642 are KEGG genes, often of other species, which seem to stand in for this genome's matching genes.

1. Hydroxyethylthiazole Kinase, EC 2.7.1.50
   ATP + 4-Methyl-5--2-hydroxyethyl-thiazole ⇌ ADP + H+ + 4-Methyl-5--2-phosphoethyl-thiazole  (cytosol)
   Genes: lol:LACOL_1642

2. Tmp-Ppase, EC 2.5.1.3
   H+ + 4-Methyl-5--2-phosphoethyl-thiazole + 4-Amino-2-methyl-5-diphosphomethylpyrimidine ⇌ PPi + Thiamine phosphate  (cytosol)
   Genes: fcn:FN3523_1213

3. Rxnqt-4191.D, EC 3.1.3.-, 3.1.3.100, 3.1.3.2
   Thiamine phosphate + H2O → Thiamin + Phosphate + H+  (cytosol)
   Genes: psuu:Psuf_007680 or fcf:FNFX1_0564

4. Thiamine Pyrophosphokinase, EC 2.7.6.2
   ATP + Thiamin ⇌ AMP + TPP + H+  (cytosol)
   Genes: ftu:FTT_1316c

5. Thiamin Diphosphate Phosphohydrolase, EC 3.6.1.15
   TPP + H2O ⇌ Phosphate + H+ + Thiamine phosphate  (cytosol)
   Genes: psuu:Psuf_007680 or fcf:FNFX1_0564

6. Hydroxymethylpyrimidine Kinase (Phosphorylating), EC 2.7.1.49
   Toxopyrimidine + ATP ⇌ ADP + H+ + 4-Amino-5-phosphomethyl-2-methylpyrimidine  (cytosol)
   Genes: fcn:FN3523_1213

7. Hydroxymethylpyrimidine Phosphokinase, EC 2.7.4.7
   4-Amino-5-phosphomethyl-2-methylpyrimidine + ATP ⇌ 4-Amino-2-methyl-5-diphosphomethylpyrimidine + ADP  (cytosol)
   Genes: fcn:FN3523_1213

8. glycine oxidase, EC 1.4.3.19
   Glycine → Iminoglycine + 2 H+  (cytosol)
   Genes: fmi:F0R74_04565

9. rxn02485
   Toxopyrimidine → AIR  (cytosol)
   Genes: fpj:LA02_1208

10. 1-Deoxy-D-Xylulose-5-Phosphate Synthase, EC 2.2.1.7
   Pyruvate + H+ + Glyceraldehyde3-phosphate → CO2 + 1-deoxy-D-xylulose5-phosphate  (cytosol)
   Genes: ftn:FTN_0896

Genes: lol:LACOL_1642, psuu:Psuf_007680, fcf:FNFX1_0564, ftu:FTT_1316c, fcn:FN3523_1213, fmi:F0R74_04565, fpj:LA02_1208, ftn:FTN_0896